Cardiolipin Biosynthesis CL(i-13:0/18:2(9Z,11Z)/i-17:0/a-17:0)[rac] (SMP0588699)

Organism: Rattus norvegicus
Category: Metabolite Pathway / Metabolic
Propagated by homology from SMP0353992

Summary
Cardiolipin (CL) is an important component of the inner mitochondrial membrane where it constitutes about 20% of the total lipid composition. It is essential for the optimal function of numerous enzymes that are involved in mitochondrial energy metabolism (Wikipedia). Cardiolipin biosynthesis occurs mainly in the mitochondria, but there also exists an alternative synthesis route for CDP-diacylglycerol that takes place in the endoplasmic reticulum. This second route may supplement this pathway. All membrane-localized enzymes are coloured dark green in the image. First, dihydroxyacetone phosphate (or glycerone phosphate) from glycolysis is used by the cytosolic enzyme glycerol-3-phosphate dehydrogenase [NAD(+)] to synthesize sn-glycerol 3-phosphate. Second, the mitochondrial outer membrane enzyme glycerol-3-phosphate acyltransferase esterifies an acyl-group to the sn-1 position of sn-glycerol 3-phosphate to form 1-acyl-sn-glycerol 3-phosphate (lysophosphatidic acid or LPA). Third, the enzyme 1-acyl-sn-glycerol-3-phosphate acyltransferase converts LPA into phosphatidic acid (PA or 1,2-diacyl-sn-glycerol 3-phosphate) by esterifying an acyl-group to the sn-2 position of the glycerol backbone. PA is then transferred to the inner mitochondrial membrane to continue cardiolipin synthesis. Fourth, magnesium-dependent phosphatidate cytidylyltransferase catalyzes the conversion of PA into CDP-diacylglycerol. Fifth, CDP-diacylglycerol--glycerol-3-phosphate 3-phosphatidyltransferase synthesizes phosphatidylglycerophosphate (PGP). Sixth, phosphatidylglycerophosphatase and protein-tyrosine phosphatase dephosphorylates PGP to form phosphatidylglycerol (PG). Last, cardiolipin synthase catalyzes the synthesis of cardiolipin by transferring a phosphatidyl group from a second CDP-diacylglycerol to PG. It requires a divalent metal cation cofactor.

Proteins
Glycerol-3-phosphate dehydrogenase [NAD(+)], cytoplasmic (Gpd1, Q5I0F4); Phosphatidate cytidylyltransferase 2 (Cds2, Q91XU8); Phosphatidylglycerophosphatase and protein-tyrosine phosphatase 1 (Ptpmt1, P0C089); Glycerol-3-phosphate acyltransferase; 1-Acyl-sn-glycerol-3-phosphate acyltransferase epsilon; CDP-diacylglycerol--glycerol-3-phosphate 3-phosphatidyltransferase, mitochondrial; Cardiolipin synthase

Genes in the diagram
Gpd1l, Gpat2, Agpat3, Pgs1, Crls1

Metabolites
(9Z,11Z)-Octadecadienoyl-CoA; CDP-DG(i-13:0/18:2(9Z,11Z)); CDP-DG(i-17:0/a-17:0); Coenzyme A; Cytidine monophosphate; Cytidine triphosphate; Dihydroxyacetone phosphate; Glycerol 3-phosphate; Hydrogen Ion; Isotridecanoyl-CoA; LysoPA(i-13:0/0:0); NAD; NADH; PA(i-13:0/18:2(9Z,11Z)); PG(16:0/16:0); PGP(i-13:0/18:2(9Z,11Z)); Phosphate; Pyrophosphate; Water

Reactions among these elements
1. Dihydroxyacetone phosphate + NADH => Glycerol 3-phosphate + NAD; enzyme: Glycerol-3-phosphate dehydrogenase [NAD(+)], cytoplasmic
2. Isotridecanoyl-CoA + Glycerol 3-phosphate => Coenzyme A + LysoPA(i-13:0/0:0); enzyme: Glycerol-3-phosphate acyltransferase
3. LysoPA(i-13:0/0:0) + (9Z,11Z)-Octadecadienoyl-CoA => PA(i-13:0/18:2(9Z,11Z)) + Coenzyme A; enzyme: 1-Acyl-sn-glycerol-3-phosphate acyltransferase epsilon
4. Cytidine triphosphate + PA(i-13:0/18:2(9Z,11Z)) => Pyrophosphate + CDP-DG(i-13:0/18:2(9Z,11Z)); enzyme: Phosphatidate cytidylyltransferase 2
5. CDP-DG(i-13:0/18:2(9Z,11Z)) + Glycerol 3-phosphate => PGP(i-13:0/18:2(9Z,11Z)) + Cytidine monophosphate; enzyme: CDP-diacylglycerol--glycerol-3-phosphate 3-phosphatidyltransferase, mitochondrial

References
PMID 15057822, PMID 22673903, PMID 15489334, PMID 15632090